Metabolic pathways - Canis lupus dingo (dingo) (part 13 of 14)
KEGG pathway clud01100
Organism: Canis lupus dingo (dingo) (Eukaryotes > Animals > Mammals > Carnivora)
The steps and any description are KEGG's general ones. This genome's genes are matched to them by orthology.

[Further reactions]
  Protein lysine <=> Protein N6-methyl-L-lysine. Protein lysine + S-Adenosyl-L-methionine <=> Protein N6-methyl-L-lysine + S-Adenosyl-L-homocysteine (R03875, EC 2.1.1.354, 2.1.1.355, 2.1.1.356, 2.1.1.357, 2.1.1.359, 2.1.1.360, 2.1.1.361, 2.1.1.364, 2.1.1.367, 2.1.1.370, 2.1.1.371, 2.1.1.60). Catalysed by [histone H3]-lysine9 N-methyltransferase (ecotropic virus integration site 1 protein): MECOM (112645928); [histone H3]-lysine4 N-trimethyltransferase ASH1L: ASH1L (112648925); [histone H3]-lysine4 N-trimethyltransferase MLL1: KMT2A (112671243); [histone H3]-lysine4 N-trimethyltransferase MLL2: KMT2D (112678280); [histone H3]-lysine4 N-trimethyltransferase MLL3: KMT2C (112663328); [histone H3]-lysine4 N-trimethyltransferase MLL5: KMT2E (112661448); [histone H3]-lysine9 N-trimethyltransferase SUV39H: SUV39H2 (112658894), SUV39H1 (112673138); [histone H3]-lysine9 N-trimethyltransferase EHMT: EHMT2 (112641330), EHMT1 (112677512); [histone H3]-lysine4 N-trimethyltransferase SETD1: SETD1A (112640121), SETD1B (112676504); [histone H3]-lysine36 N-trimethyltransferase: SETD2 (112666853); [histone H3]-lysine36 N-dimethyltransferase NSD2: NSD2 (112653320); [histone H3]-lysine4 N-dimethyltransferase / [histone H3]-lysine27 N-dimethyltransferase: NSD3 (112649385); [histone H3]-lysine4/36 N-trimethyltransferase SMYD: SMYD2 (112648421), SMYD3 (112648772), SMYD1 (112664352); [histone H3]-lysine79 N-trimethyltransferase: DOT1L (112666222); [histone H4]-lysine20 N-methyltransferase SETD8: 112676464; [histone H3]-lysine27 N-trimethyltransferase EZH2: EZH2 (112650879); [histone H3]-lysine4 N-methyltransferase: SETD7 (112669303); [histone H3]-lysine9 N-trimethyltransferase PRDM2: PRDM2 (112660264); [histone H3]-lysine36 N-dimethyltransferase SETMAR: 112662672; [histone H3]-lysine4 N-trimethyltransferase MLL4: KMT2B (112643518); [histone H3]-lysine36 N-dimethyltransferase NSD1: NSD1 (112651220); [histone H3]-lysine27 N-trimethyltransferase EZH1: EZH1 (112655496); [histone H3]-lysine9 N-trimethyltransferase SETDB2: SETDB2 (112678916); calmodulin-lysine N-methyltransferase: CAMKMT (112671338); [histone H4]-lysine20 N-methyltransferase PRDM6: PRDM6 (112649926); [histone H3]-lysine9 N-methyltransferase: PRDM16 (112646959).
  Protein N6-methyl-L-lysine <=> Protein N6,N6-dimethyl-L-lysine. S-Adenosyl-L-methionine + Protein N6-methyl-L-lysine <=> S-Adenosyl-L-homocysteine + Protein N6,N6-dimethyl-L-lysine (R04866, EC 2.1.1.354, 2.1.1.355, 2.1.1.356, 2.1.1.357, 2.1.1.359, 2.1.1.360, 2.1.1.362, 2.1.1.370, 2.1.1.371, 2.1.1.60). Catalysed by [histone H3]-lysine4 N-trimethyltransferase ASH1L: ASH1L; [histone H3]-lysine4 N-trimethyltransferase MLL1: KMT2A; [histone H3]-lysine4 N-trimethyltransferase MLL2: KMT2D; [histone H3]-lysine4 N-trimethyltransferase MLL3: KMT2C; [histone H3]-lysine4 N-trimethyltransferase MLL5: KMT2E; [histone H3]-lysine9 N-trimethyltransferase SUV39H: SUV39H2, SUV39H1; [histone H3]-lysine9 N-trimethyltransferase EHMT: EHMT2, EHMT1; [histone H3]-lysine4 N-trimethyltransferase SETD1: SETD1A, SETD1B; [histone H3]-lysine36 N-trimethyltransferase: SETD2; [histone H3]-lysine36 N-dimethyltransferase NSD2: NSD2; [histone H3]-lysine4 N-dimethyltransferase / [histone H3]-lysine27 N-dimethyltransferase: NSD3; [histone H3]-lysine4/36 N-trimethyltransferase SMYD: SMYD2, SMYD3, SMYD1; [histone H3]-lysine79 N-trimethyltransferase: DOT1L; [histone H4]-N-methyl-L-lysine20 N-methyltransferase: KMT5C (112644992), KMT5B (112659549); [histone H3]-lysine27 N-trimethyltransferase EZH2: EZH2; [histone H3]-lysine9 N-trimethyltransferase PRDM2: PRDM2; [histone H3]-lysine36 N-dimethyltransferase SETMAR: 112662672; [histone H3]-lysine4 N-trimethyltransferase MLL4: KMT2B; [histone H3]-lysine36 N-dimethyltransferase NSD1: NSD1; [histone H3]-lysine27 N-trimethyltransferase EZH1: EZH1; [histone H3]-lysine9 N-trimethyltransferase SETDB2: SETDB2; calmodulin-lysine N-methyltransferase: CAMKMT.
  Protein N6,N6-dimethyl-L-lysine <=> Protein N6,N6,N6-trimethyl-L-lysine. S-Adenosyl-L-methionine + Protein N6,N6-dimethyl-L-lysine <=> S-Adenosyl-L-homocysteine + Protein N6,N6,N6-trimethyl-L-lysine (R04867, EC 2.1.1.354, 2.1.1.355, 2.1.1.356, 2.1.1.359, 2.1.1.360, 2.1.1.366, 2.1.1.60). Catalysed by [histone H3]-lysine4 N-trimethyltransferase ASH1L: ASH1L; [histone H3]-lysine4 N-trimethyltransferase MLL1: KMT2A; [histone H3]-lysine4 N-trimethyltransferase MLL2: KMT2D; [histone H3]-lysine4 N-trimethyltransferase MLL3: KMT2C; [histone H3]-lysine4 N-trimethyltransferase MLL5: KMT2E; [histone H3]-lysine9 N-trimethyltransferase SUV39H: SUV39H2, SUV39H1; [histone H3]-lysine9 N-trimethyltransferase EHMT: EHMT2, EHMT1; [histone H3]-N6,N6-dimethyl-lysine9 N-methyltransferase: SETDB1 (112663993); [histone H3]-lysine4 N-trimethyltransferase SETD1: SETD1A, SETD1B; [histone H3]-lysine36 N-trimethyltransferase: SETD2; [histone H3]-lysine36 N-dimethyltransferase NSD2: NSD2; [histone H3]-lysine4 N-dimethyltransferase / [histone H3]-lysine27 N-dimethyltransferase: NSD3; [histone H3]-lysine4/36 N-trimethyltransferase SMYD: SMYD2, SMYD3, SMYD1; [histone H3]-lysine79 N-trimethyltransferase: DOT1L; [histone H3]-lysine27 N-trimethyltransferase EZH2: EZH2; [histone H3]-lysine9 N-trimethyltransferase PRDM2: PRDM2; [histone H3]-lysine4 N-trimethyltransferase MLL4: KMT2B; [histone H3]-lysine36 N-dimethyltransferase NSD1: NSD1; [histone H3]-lysine27 N-trimethyltransferase EZH1: EZH1; [histone H3]-lysine9 N-trimethyltransferase SETDB2: SETDB2; calmodulin-lysine N-methyltransferase: CAMKMT.
  Glutaminyl-tRNA <=> L-Glutamyl-tRNA(Gln). Glutaminyl-tRNA + L-Glutamate + Orthophosphate + ADP <=> L-Glutamyl-tRNA(Gln) + L-Glutamine + ATP + H2O (R03905, EC 6.3.5.7). Catalysed by aspartyl-tRNA(Asn)/glutamyl-tRNA(Gln) amidotransferase subunit A: QRSL1 (112658400); aspartyl-tRNA(Asn)/glutamyl-tRNA(Gln) amidotransferase subunit B: GATB (112654686); aspartyl-tRNA(Asn)/glutamyl-tRNA(Gln) amidotransferase subunit C: GATC (112676676).
  Chondroitin <=> Dermatan (R04104, EC 5.1.3.19). Catalysed by chondroitin-glucuronate 5-epimerase: DSEL (112644001), DSE (112644449).
  3-Hydroxyisovaleryl-CoA <=> 3-Methylcrotonyl-CoA. 3-Hydroxyisovaleryl-CoA <=> 3-Methylcrotonyl-CoA + H2O (R04137, EC 4.2.1.17). Catalysed by enoyl-CoA hydratase: ECHS1; enoyl-CoA hydratase / 3-hydroxyacyl-CoA dehydrogenase / 3,2-trans-enoyl-CoA isomerase: EHHADH; enoyl-CoA hydratase / long-chain 3-hydroxyacyl-CoA dehydrogenase: HADHA.
  2-Acyl-1-alkyl-sn-glycero-3-phosphate <=> 1-Alkyl-2-acylglycerol. 2-Acyl-1-alkyl-sn-glycero-3-phosphate + H2O <=> 1-Alkyl-2-acylglycerol + Orthophosphate (R04162, EC 3.1.3.4). Catalysed by phospholipid phosphatase: PLPP3, PLPP1, PLPP2.
  Globoside <=> alpha-D-Galactosyl-(1->4)-beta-D-galactosyl-(1->4)-beta-D-glucosyl-(1<->1)-ceramide. alpha-D-Galactosyl-(1->4)-beta-D-galactosyl-(1->4)-beta-D-glucosyl-(1<->1)-ceramide + N-Acetyl-D-galactosamine <=> Globoside + H2O (R04184, EC 3.2.1.52). Catalysed by hexosaminidase: HEXB, HEXA.
  alpha-D-Galactosyl-(1->4)-beta-D-galactosyl-(1->4)-beta-D-glucosyl-(1<->1)-ceramide <=> Lactosylceramide. alpha-D-Galactosyl-(1->4)-beta-D-galactosyl-(1->4)-beta-D-glucosyl-(1<->1)-ceramide + H2O <=> D-Galactose + Lactosylceramide (R03618, EC 3.2.1.22). Catalysed by alpha-galactosidase: GLA.
  (2S,3S)-3-Hydroxy-2-methylbutanoyl-CoA <=> 2-Methylacetoacetyl-CoA. (2S,3S)-3-Hydroxy-2-methylbutanoyl-CoA + NAD+ <=> 2-Methylacetoacetyl-CoA + NADH + H+ (R04203, EC 1.1.1.178, 1.1.1.35). Catalysed by 3-hydroxyacyl-CoA dehydrogenase: HADH; enoyl-CoA hydratase / 3-hydroxyacyl-CoA dehydrogenase / 3,2-trans-enoyl-CoA isomerase: EHHADH; 3-hydroxyacyl-CoA dehydrogenase / 3-hydroxy-2-methylbutyryl-CoA dehydrogenase: HSD17B10 (112673073).
  (2S,3S)-3-Hydroxy-2-methylbutanoyl-CoA <=> 2-Methylbut-2-enoyl-CoA. (2S,3S)-3-Hydroxy-2-methylbutanoyl-CoA <=> 2-Methylbut-2-enoyl-CoA + H2O (R04204, EC 4.2.1.17). Catalysed by enoyl-CoA hydratase: ECHS1; enoyl-CoA hydratase / 3-hydroxyacyl-CoA dehydrogenase / 3,2-trans-enoyl-CoA isomerase: EHHADH; enoyl-CoA hydratase / long-chain 3-hydroxyacyl-CoA dehydrogenase: HADHA.
  2-Methylbut-2-enoyl-CoA <=> (S)-2-Methylbutanoyl-CoA. (S)-2-Methylbutanoyl-CoA + Acceptor <=> 2-Methylbut-2-enoyl-CoA + Reduced acceptor (R03172, EC 1.3.8.1, 1.3.8.5, 1.3.8.7). Catalysed by butyryl-CoA dehydrogenase: ACADS; acyl-CoA dehydrogenase: ACADM; short-chain 2-methylacyl-CoA dehydrogenase: ACADSB.
  2-Aminoethylphosphonate <=> CMP-2-aminoethylphosphonate. CTP + 2-Aminoethylphosphonate <=> Diphosphate + CMP-2-aminoethylphosphonate (R04247, EC 2.7.7.14). Catalysed by ethanolamine-phosphate cytidylyltransferase: PCYT2.
  CMP-2-aminoethylphosphonate <=> Diacylglyceryl-2-aminoethylphosphonate. CMP-2-aminoethylphosphonate + 1,2-Diacyl-sn-glycerol <=> CMP + Diacylglyceryl-2-aminoethylphosphonate (R04920, EC 2.7.8.1). Catalysed by ethanolaminephosphotransferase: SELENOI; choline/ethanolamine phosphotransferase: CEPT1.
  trans-3-Hydroxy-L-proline <=> 1-Pyrroline-2-carboxylate. trans-3-Hydroxy-L-proline <=> 1-Pyrroline-2-carboxylate + H2O (R04374, EC 4.2.1.77). Catalysed by trans-L-3-hydroxyproline dehydratase: L3HYPDH (112657791).
  1-(1-Alkenyl)-sn-glycero-3-phosphoethanolamine <=> O-1-Alk-1-enyl-2-acyl-sn-glycero-3-phosphoethanolamine. Acyl-CoA + 1-(1-Alkenyl)-sn-glycero-3-phosphoethanolamine <=> CoA + O-1-Alk-1-enyl-2-acyl-sn-glycero-3-phosphoethanolamine (R04413, EC 2.3.1.121). Catalysed by lysophospholipid acyltransferase: LPCAT4.
  O-1-Alk-1-enyl-2-acyl-sn-glycero-3-phosphoethanolamine <=> 1-Alkyl-2-acylglycerophosphoethanolamine. 1-Alkyl-2-acylglycerophosphoethanolamine + 2 Ferrocytochrome b5 + Oxygen + 2 H+ <=> O-1-Alk-1-enyl-2-acyl-sn-glycero-3-phosphoethanolamine + 2 Ferricytochrome b5 + 2 H2O (R04571, EC 1.14.19.77). Catalysed by plasmanylethanolamine desaturase: PEDS1 (112674108).
  O-1-Alk-1-enyl-2-acyl-sn-glycero-3-phosphoethanolamine <=> 1-Alkenyl-2-acylglycerol. O-1-Alk-1-enyl-2-acyl-sn-glycero-3-phosphoethanolamine + CMP <=> 1-Alkenyl-2-acylglycerol + CDP-ethanolamine (R07384, EC 2.7.8.1). Catalysed by ethanolaminephosphotransferase: SELENOI; choline/ethanolamine phosphotransferase: CEPT1.
  O-1-Alk-1-enyl-2-acyl-sn-glycero-3-phosphoethanolamine <=> 2-Acyl-1-(1-alkenyl)-sn-glycero-3-phosphate. O-1-Alk-1-enyl-2-acyl-sn-glycero-3-phosphoethanolamine + H2O <=> 2-Acyl-1-(1-alkenyl)-sn-glycero-3-phosphate + Ethanolamine (R07385, EC 3.1.4.4). Catalysed by phospholipase D1/2: PLD1, PLD2; phospholipase D3/4: PLD3, PLD4.
  Phosphatidylinositol-3,4,5-trisphosphate <=> 1-Phosphatidyl-D-myo-inositol 4,5-bisphosphate. Phosphatidylinositol-3,4,5-trisphosphate + H2O <=> 1-Phosphatidyl-D-myo-inositol 4,5-bisphosphate + Orthophosphate (R04513, EC 3.1.3.67). Catalysed by phosphatidylinositol-3,4,5-trisphosphate 3-phosphatase and dual-specificity protein phosphatase PTEN: PTEN.
  Phosphatidylinositol-3,4,5-trisphosphate <=> 1-Phosphatidyl-D-myo-inositol 4,5-bisphosphate. ATP + 1-Phosphatidyl-D-myo-inositol 4,5-bisphosphate <=> ADP + Phosphatidylinositol-3,4,5-trisphosphate (R04545, EC 2.7.1.153). Catalysed by phosphatidylinositol-4,5-bisphosphate 3-kinase catalytic subunit alpha/beta/delta: PIK3CD (112646871), PIK3CB (112661215), PIK3CA (112662621); phosphatidylinositol-4,5-bisphosphate 3-kinase catalytic subunit gamma: PIK3CG (112661375).
  D-Galactosyl-N-acetyl-D-galactosaminyl-(N-acetylneuraminyl)-D-galactosyl-D-glucosylceramide <=> N-Acetyl-D-galactosaminyl-(N-acetylneuraminyl)-D-galactosyl-D-glucosylceramide. D-Galactosyl-N-acetyl-D-galactosaminyl-(N-acetylneuraminyl)-D-galactosyl-D-glucosylceramide + H2O <=> N-Acetyl-D-galactosaminyl-(N-acetylneuraminyl)-D-galactosyl-D-glucosylceramide + D-Galactose (R04633, EC 3.2.1.23). Catalysed by beta-galactosidase: GLB1.
  N-Acetyl-D-galactosaminyl-(N-acetylneuraminyl)-D-galactosyl-D-glucosylceramide <=> GM3. N-Acetyl-D-galactosaminyl-(N-acetylneuraminyl)-D-galactosyl-D-glucosylceramide + H2O <=> GM3 + N-Acetyl-D-galactosamine (R04586, EC 3.2.1.52). Catalysed by hexosaminidase: HEXB, HEXA.
  GM3 <=> Lactosylceramide. Lactosylceramide + N-Acetylneuraminate <=> GM3 + H2O (R03491, EC 3.2.1.18). Catalysed by sialidase-1: NEU1; sialidase-2/3/4: NEU3, NEU2, NEU4.
  17alpha,21-Dihydroxy-5beta-pregnane-3,11,20-trione <=> Cortisone. 17alpha,21-Dihydroxy-5beta-pregnane-3,11,20-trione + NADP+ <=> Cortisone + NADPH + H+ (R02893, EC 1.3.1.3). Catalysed by 3-oxo-5-beta-steroid 4-dehydrogenase: 112650929, AKR1D1.
  Dihydrocortisol <=> Cortisol. Dihydrocortisol + NADP+ <=> Cortisol + NADPH + H+ (R02841, EC 1.3.1.3). Catalysed by 3-oxo-5-beta-steroid 4-dehydrogenase: 112650929, AKR1D1.
  21-Deoxycortisol <=> 11beta-Hydroxyprogesterone. 21-Deoxycortisol + [Oxidized NADPH---hemoprotein reductase] + H2O <=> 11beta-Hydroxyprogesterone + [Reduced NADPH---hemoprotein reductase] + Oxygen (R04852, EC 1.14.14.19). Catalysed by steroid 17alpha-monooxygenase / 17alpha-hydroxyprogesterone deacetylase: 112672259.
  5-Hydroxyindoleacetaldehyde <=> 5-Hydroxyindoleacetate. 5-Hydroxyindoleacetaldehyde + NAD+ + H2O <=> 5-Hydroxyindoleacetate + H+ + NADH (R04903, EC 1.2.1.3). Catalysed by aldehyde dehydrogenase (NAD+): ALDH16A1, ALDH1B1, ALDH2; aldehyde dehydrogenase family 9 member A1: ALDH9A1; aldehyde dehydrogenase family 7 member A1: ALDH7A1.
  5-Hydroxyindoleacetaldehyde <=> 5-Hydroxyindoleacetate. 5-Hydroxyindoleacetaldehyde + Oxygen + H2O <=> 5-Hydroxyindoleacetate + Hydrogen peroxide (R04904, EC 1.2.3.1). Catalysed by aldehyde oxidase: 112656511, 112656802, 112656803.
  5-Hydroxykynurenamine <=> 4,6-Dihydroxyquinoline. 5-Hydroxykynurenamine + H2O + Oxygen <=> 4,6-Dihydroxyquinoline + Ammonia + Hydrogen peroxide + H2O (R04908, EC 1.4.3.4). Catalysed by monoamine oxidase: MAOB, MAOA.
  5-Hydroxykynurenamine <=> 5-Hydroxykynurenine. 5-Hydroxykynurenamine + CO2 <=> 5-Hydroxykynurenine (R04909, EC 4.1.1.28). Catalysed by aromatic-L-amino-acid/L-tryptophan decarboxylase: DDC.
  Se-Methyl-L-selenocysteine <=> Methaneselenol. Se-Methyl-L-selenocysteine + H2O <=> Pyruvate + Ammonia + Methaneselenol (R09366, EC 4.4.1.1, 4.4.1.13). Catalysed by kynurenine---oxoglutarate transaminase / cysteine-S-conjugate beta-lyase / glutamine---phenylpyruvate transaminase: KYAT3, KYAT1; cystathionine gamma-lyase: CTH.
  L-Selenocystathionine <=> Selenohomocysteine. L-Selenocystathionine + H2O <=> Selenohomocysteine + Ammonia + Pyruvate (R04941, EC 4.4.1.13). Catalysed by kynurenine---oxoglutarate transaminase / cysteine-S-conjugate beta-lyase / glutamine---phenylpyruvate transaminase: KYAT3, KYAT1.
  Selenohomocysteine <=> L-Selenomethionine. Selenohomocysteine + 5-Methyltetrahydropteroyltri-L-glutamate <=> L-Selenomethionine + Tetrahydropteroyltri-L-glutamate (R09365, EC 2.1.1.13). Catalysed by 5-methyltetrahydrofolate--homocysteine methyltransferase: MTR.
  L-Selenomethionine <=> Methaneselenol. L-Selenomethionine + H2O <=> Methaneselenol + Ammonia + 2-Oxobutanoate (R04770, EC 4.4.1.1). Catalysed by cystathionine gamma-lyase: CTH.
  L-Selenomethionine <=> Selenomethionyl-tRNA(Met). ATP + L-Selenomethionine + tRNA(Met) <=> AMP + Diphosphate + Selenomethionyl-tRNA(Met) (R04773, EC 6.1.1.10). Catalysed by methionyl-tRNA synthetase: MARS2 (112656606), MARS1 (112677977).
  D-Urobilinogen <=> Bilirubin beta-diglucuronide. Bilirubin beta-diglucuronide + 2 H2O + 3 Reduced acceptor <=> D-Urobilinogen + 2 D-Glucuronate + 3 Acceptor (R04979, EC 3.2.1.31). Catalysed by beta-glucuronidase: GUSB.
  GA1 <=> GA2. GA1 + H2O <=> GA2 + D-Galactose (R05112, EC 3.2.1.23). Catalysed by beta-galactosidase: GLB1.
  GA2 <=> Lactosylceramide. GA2 + H2O <=> Lactosylceramide + N-Acetyl-D-galactosamine (R03492, EC 3.2.1.52). Catalysed by hexosaminidase: HEXB, HEXA.
  trans-3-Chloroacrylic acid <=> trans-3-Chloroallyl aldehyde. trans-3-Chloroallyl aldehyde + H2O <=> trans-3-Chloroacrylic acid + 2 H+ (R05237, EC 1.2.1.3). Catalysed by aldehyde dehydrogenase (NAD+): ALDH16A1, ALDH1B1, ALDH2.
  trans-3-Chloroallyl aldehyde <=> trans-3-Chloro-2-propene-1-ol. trans-3-Chloro-2-propene-1-ol + NAD+ <=> trans-3-Chloroallyl aldehyde + NADH + H+ (R05233, EC 1.1.1.1). Catalysed by S-(hydroxymethyl)glutathione dehydrogenase / alcohol dehydrogenase: 112644886.
  cis-3-Chloroacrylic acid <=> cis-3-Chloroallyl aldehyde. cis-3-Chloroallyl aldehyde + H2O <=> cis-3-Chloroacrylic acid + 2 H+ (R05238, EC 1.2.1.3). Catalysed by aldehyde dehydrogenase (NAD+): ALDH16A1, ALDH1B1, ALDH2.
  cis-3-Chloroallyl aldehyde <=> cis-3-Chloro-2-propene-1-ol. cis-3-Chloro-2-propene-1-ol + NAD+ <=> cis-3-Chloroallyl aldehyde + NADH + H+ (R05234, EC 1.1.1.1). Catalysed by S-(hydroxymethyl)glutathione dehydrogenase / alcohol dehydrogenase: 112644886.
  Chloroacetic acid <=> Chloroacetaldehyde. Chloroacetaldehyde + NAD+ + H2O <=> Chloroacetic acid + NADH + H+ (R05286, EC 1.2.1.3). Catalysed by aldehyde dehydrogenase (NAD+): ALDH16A1, ALDH1B1, ALDH2.
  cis-2-Chloro-4-carboxymethylenebut-2-en-1,4-olide <=> 2-Chloromaleylacetate. cis-2-Chloro-4-carboxymethylenebut-2-en-1,4-olide + H2O <=> 2-Chloromaleylacetate (R05511, EC 3.1.1.45). Catalysed by carboxymethylenebutenolidase: CMBL.
  Reduced riboflavin <=> Riboflavin. Reduced riboflavin + NADP+ <=> Riboflavin + NADPH + H+ (R05707, EC 1.5.1.30). Catalysed by biliverdin reductase / flavin reductase: BLVRB.
  1-Phosphatidyl-1D-myo-inositol 3,5-bisphosphate <=> 1-Phosphatidyl-1D-myo-inositol 3-phosphate. ATP + 1-Phosphatidyl-1D-myo-inositol 3-phosphate <=> ADP + 1-Phosphatidyl-1D-myo-inositol 3,5-bisphosphate (R05802, EC 2.7.1.150). Catalysed by 1-phosphatidylinositol-3-phosphate 5-kinase: PIKFYVE (112656288).
  Sialyl-Tn antigen <=> Tn antigen. CMP-N-acetylneuraminate + Tn antigen <=> CMP + Sialyl-Tn antigen (R05911, EC 2.4.3.3). Catalysed by alpha-N-acetylgalactosaminide alpha-2,6-sialyltransferase (sialyltransferase 7A): ST6GALNAC1.
  GT1aalpha <=> GD1a. CMP-N-acetylneuraminate + GD1a <=> CMP + GT1aalpha (R05945). Catalysed by N-acetylgalactosaminide alpha-2,6-sialyltransferase (sialyltransferase 7F): ST6GALNAC6 (112677252).
  GQ1balpha <=> GT1b. CMP-N-acetylneuraminate + GT1b <=> CMP + GQ1balpha (R05951). Catalysed by N-acetylgalactosaminide alpha-2,6-sialyltransferase (sialyltransferase 7F): ST6GALNAC6.
  GD1a <=> GM1b. CMP-N-acetylneuraminate + GM1b <=> CMP + GD1a (R05959, EC 2.4.3.7). Catalysed by N-acetylgalactosaminide alpha-2,6-sialyltransferase (sialyltransferase 7C): ST6GALNAC3; N-acetylgalactosaminide alpha-2,6-sialyltransferase (sialyltransferase 7D): ST6GALNAC4; N-acetylgalactosaminide alpha-2,6-sialyltransferase (sialyltransferase 7E): ST6GALNAC5 (112641027); N-acetylgalactosaminide alpha-2,6-sialyltransferase (sialyltransferase 7F): ST6GALNAC6.
  Forssman antigen <=> Globoside. UDP-N-acetyl-D-galactosamine + Globoside <=> UDP + Forssman antigen (R05965, EC 2.4.1.88). Catalysed by globoside alpha-N-acetylgalactosaminyltransferase: GBGT1.
  Forssman antigen <=> Globoside. H2O + Forssman antigen <=> N-Acetyl-D-galactosamine + Globoside (R05966, EC 3.2.1.49). Catalysed by alpha-N-acetylgalactosaminidase: NAGA (112666708).
  Globo-H <=> Galactosylgloboside. GDP-L-fucose + Galactosylgloboside <=> GDP + Globo-H (R05968, EC 2.4.1.69). Catalysed by galactoside 2-L-fucosyltransferase 1/2: FUT1, FUT2, 112645195.
  Sialyl-3-paragloboside <=> IV3NeuAc,III3Fuc-nLc4Cer. GDP-L-fucose + Sialyl-3-paragloboside <=> GDP + IV3NeuAc,III3Fuc-nLc4Cer (R06075, EC 2.4.1.65, 2.4.1.-). Catalysed by galactoside 3(4)-fucosyltransferase 3: 112666354, 125752087; galactoside alpha-1,3-fucosyltransferase 4: FUT4; galactoside alpha-1,3-fucosyltransferase 7: FUT7 (112677475).
  Fuc-Lc4Cer <=> Lc4Cer. GDP-L-fucose + Lc4Cer <=> GDP + Fuc-Lc4Cer (R06155, EC 2.4.1.65). Catalysed by galactoside 3(4)-fucosyltransferase 3: 112666354, 125752087.
  Type IA glycolipid <=> ALeb glycolipid. GDP-L-fucose + Type IA glycolipid <=> GDP + ALeb glycolipid (R06162, EC 2.4.1.65). Catalysed by galactoside 3(4)-fucosyltransferase 3: 112666354, 125752087.
  Type IA glycolipid <=> IV2Fuc-Lc4Cer. UDP-N-acetyl-D-galactosamine + IV2Fuc-Lc4Cer <=> UDP + Type IA glycolipid (R06167, EC 2.4.1.40). Catalysed by histo-blood group ABO system transferase: 112645543, 112645544, ABO.
  L-Allothreonine <=> Glycine. L-Allothreonine <=> Glycine + Acetaldehyde (R06171, EC 4.1.2.48). Catalysed by threonine aldolase: 112672872.
  Type II A antigen <=> IV2Fuc-nLc4Cer. UDP-N-acetyl-D-galactosamine + IV2Fuc-nLc4Cer <=> UDP + Type II A antigen (R06187, EC 2.4.1.40). Catalysed by histo-blood group ABO system transferase: 112645543, 112645544, ABO.
  Gal-TypeIIA glycolipid <=> Type IIIH glycolipid. GDP-L-fucose + Gal-TypeIIA glycolipid <=> GDP + Type IIIH glycolipid (R06031, EC 2.4.1.69). Catalysed by galactoside 2-L-fucosyltransferase 1/2: FUT1, FUT2, 112645195.
  Type IIIH glycolipid <=> Type IIIA glycolipid. UDP-N-acetyl-D-galactosamine + Type IIIH glycolipid <=> UDP + Type IIIA glycolipid (R06197, EC 2.4.1.40). Catalysed by histo-blood group ABO system transferase: 112645543, 112645544, ABO.
  20-HETE <=> Arachidonate. Arachidonate + [Reduced NADPH---hemoprotein reductase] + Oxygen <=> 20-HETE + [Oxidized NADPH---hemoprotein reductase] + H2O (R07041, EC 1.14.14.80). Catalysed by long-chain fatty acid omega-monooxygenase: 112671730; long-chain fatty acid omega-monooxygenase: 112642531, 112642532, 112642533.
  11H-14,15-EETA <=> 15(S)-HPETE. 15(S)-HPETE <=> 11H-14,15-EETA (R07043, EC 1.14.14.1). Catalysed by cytochrome P450 family 2 subfamily C: 112672099, 112672554, 112672584; cytochrome P450 family 2 subfamily J: 112647122.
  15(S)-HPETE <=> Arachidonate. Arachidonate + Oxygen <=> 15(S)-HPETE (R01593, EC 1.13.11.33). Catalysed by arachidonate 15-lipoxygenase: ALOX15; arachidonate 15-lipoxygenase (second type) / 8-lipoxygenase (S-type): ALOX15B.
  15(S)-HPETE <=> (15S)-15-Hydroxy-5,8,11-cis-13-trans-eicosatetraenoate. 2 Glutathione + 15(S)-HPETE <=> Glutathione disulfide + (15S)-15-Hydroxy-5,8,11-cis-13-trans-eicosatetraenoate + H2O (R07035, EC 1.11.1.12). Catalysed by phospholipid-hydroperoxide glutathione peroxidase: GPX4.
  15(S)-HPETE <=> 15H-11,12-EETA (R07042, EC 1.14.14.1). Catalysed by cytochrome P450 family 2 subfamily C: 112672099, 112672554, 112672584; cytochrome P450 family 2 subfamily J: 112647122.
  15H-11,12-EETA <=> 11,12,15-THETA. 15H-11,12-EETA + H2O <=> 11,12,15-THETA (R07044, EC 1.14.14.1). Catalysed by cytochrome P450 family 2 subfamily J: 112647122.
  11H-14,15-EETA <=> 11,14,15-THETA. 11H-14,15-EETA + H2O <=> 11,14,15-THETA (R07045, EC 1.14.14.1). Catalysed by cytochrome P450 family 2 subfamily J: 112647122.
  19(S)-HETE <=> Arachidonate. Arachidonate + [Reduced NADPH---hemoprotein reductase] + Oxygen <=> 19(S)-HETE + [Oxidized NADPH---hemoprotein reductase] + H2O (R07046, EC 1.14.14.1, 1.14.14.80, 1.14.14.-). Catalysed by cytochrome P450 family 2 subfamily E1: 112672552; cytochrome P450 family 2 subfamily J: 112647122; long-chain fatty acid omega-monooxygenase: 112671730; long-chain fatty acid omega-monooxygenase: 112642531, 112642532, 112642533.
  9(10)-EpOME <=> Linoleate. Linoleate + Oxygen + NADPH + H+ <=> 9(10)-EpOME + NADP+ + H2O (R07055, EC 1.14.14.1, 1.14.14.-). Catalysed by cytochrome P450 family 1 subfamily A2: 112675583, 112675584; cytochrome P450 family 2 subfamily C: 112672099, 112672554, 112672584; cytochrome P450 family 2 subfamily E1: 112672552; cytochrome P450 family 2 subfamily J: 112647122; cytochrome P450 family 3 subfamily A: 112646265, 112646266, 112663009.
  12(13)-EpOME <=> Linoleate. Linoleate + Oxygen + NADPH + H+ <=> 12(13)-EpOME + NADP+ + H2O (R07056, EC 1.14.14.1, 1.14.14.-). Catalysed by cytochrome P450 family 1 subfamily A2: 112675583, 112675584; cytochrome P450 family 2 subfamily C: 112672099, 112672554, 112672584; cytochrome P450 family 2 subfamily E1: 112672552; cytochrome P450 family 2 subfamily J: 112647122; cytochrome P450 family 3 subfamily A: 112646265, 112646266, 112663009.
  1-(1-Alkenyl)-sn-glycero-3-phosphoethanolamine <=> O-1-Alk-1-enyl-2-acyl-sn-glycero-3-phosphoethanolamine. O-1-Alk-1-enyl-2-acyl-sn-glycero-3-phosphoethanolamine + H2O <=> 1-(1-Alkenyl)-sn-glycero-3-phosphoethanolamine + Carboxylate (R07379, EC 3.1.1.4). Catalysed by secretory phospholipase A2: PLA2G12B, PLA2G2C, 112660242, 112660279, PLA2G2E, PLA2G2F, PLA2G12A, PLA2G1B, PLA2G3, 112679074; phospholipase B1, membrane-associated: PLB1; cytosolic phospholipase A2: PLA2G4A, PLA2G4F, PLA2G4D, PLA2G4E, PLA2G4B; calcium-independent phospholipase A2: PLA2G6; HRAS-like suppressor 3: PLAAT3, 112659472.
  1-(1-Alkenyl)-sn-glycero-3-phosphoethanolamine <=> 1-(1-Alkenyl)-sn-glycerol. 1-(1-Alkenyl)-sn-glycero-3-phosphoethanolamine + H2O <=> 1-(1-Alkenyl)-sn-glycerol + Ethanolamine phosphate (R07380, EC 3.1.4.-). Catalysed by ectonucleotide pyrophosphatase/phosphodiesterase family member 6: ENPP6 (112675237).
  1-(1-Alkenyl)-sn-glycero-3-phosphoethanolamine <=> 1-(1-Alkenyl)-sn-glycero-3-phosphate. 1-(1-Alkenyl)-sn-glycero-3-phosphoethanolamine + H2O <=> 1-(1-Alkenyl)-sn-glycero-3-phosphate + Ethanolamine (R07388, EC 3.1.4.39). Catalysed by ectonucleotide pyrophosphatase/phosphodiesterase family member 2: ENPP2 (112662478); lysophospholipase D: GDPD3 (112640051), GDPD1 (112655219).
  4-Fluoromuconolactone <=> 2-Maleylacetate. 4-Fluoromuconolactone + H2O <=> 2-Maleylacetate + Hydrofluoric acid (R08121, EC 3.1.1.45). Catalysed by carboxymethylenebutenolidase: CMBL.
  9-cis-Retinol <=> 9-cis-Retinal. 9-cis-Retinol + NAD+ <=> 9-cis-Retinal + NADH + H+ (R08382, EC 1.1.1.315). Catalysed by 11-cis-retinol dehydrogenase / 3alpha-hydroxysteroid dehydrogenase: RDH5.
  9-cis-Retinal <=> 9-cis-Retinoic acid. 9-cis-Retinal + Oxygen + H2O <=> 9-cis-Retinoic acid + Hydrogen peroxide (R08384, EC 1.2.3.1). Catalysed by aldehyde oxidase: 112656511, 112656802, 112656803.
  9-cis-Retinal <=> 9-cis-Retinoic acid. 9-cis-Retinal + NAD+ + H2O <=> 9-cis-Retinoic acid + NADH + H+ (R08385, EC 1.2.1.36). Catalysed by retinal dehydrogenase: ALDH1A1, ALDH1A3, ALDH1A2.
  9-cis-Retinol <=> 9-cis-Retinal. 9-cis-Retinol + NADP+ <=> 9-cis-Retinal + NADPH + H+ (R08383, EC 1.1.1.-). Catalysed by dehydrogenase/reductase SDR family member 4: 112657201; retinol dehydrogenase 11: RDH11; retinol dehydrogenase 12: RDH12.
  5alpha-Pregnane-3,20-dione <=> Allopregnanolone. 5alpha-Pregnane-3,20-dione + NADPH + H+ <=> Allopregnanolone + NADP+ (R08957, EC 1.1.1.213). Catalysed by aldo-keto reductase family 1 member C3: 112658979.
  Allopregnanolone <=> 5alpha-Pregnane-3alpha,17alpha-diol-20-one. Allopregnanolone + [Reduced NADPH---hemoprotein reductase] + Oxygen <=> 5alpha-Pregnane-3alpha,17alpha-diol-20-one + [Oxidized NADPH---hemoprotein reductase] + H2O (R13213, EC 1.14.14.19). Catalysed by steroid 17alpha-monooxygenase / 17alpha-hydroxyprogesterone deacetylase: 112672259.
  5alpha-Pregnan-20alpha-ol-3-one <=> 5alpha-Pregnane-3alpha,20alpha-diol. 5alpha-Pregnan-20alpha-ol-3-one + NADPH + H+ <=> 5alpha-Pregnane-3alpha,20alpha-diol + NADP+ (R08960, EC 1.1.1.213). Catalysed by aldo-keto reductase family 1 member C3: 112658979.
  N-Acetyl-D-galactosamine <=> N-Acetyl-alpha-D-galactosamine 1-phosphate. N-Acetyl-D-galactosamine + ATP <=> N-Acetyl-alpha-D-galactosamine 1-phosphate + ADP (R08967, EC 2.7.1.157). Catalysed by N-acetylgalactosamine kinase: GALK2 (112675953).
  Links Long-chain acyl-CoA and CoA. Long-chain acyl-CoA + H2O <=> Long-chain fatty acid + CoA (R09450, EC 3.1.2.2). Catalysed by acyl-coenzyme A thioesterase 1/2/4: 112657831, ACOT4; acyl-coenzyme A thioesterase THEM4: THEM4 (112663941); acyl-coenzyme A thioesterase 7: ACOT7; acyl-coenzyme A thioesterase THEM5: THEM5 (112663943); acyl-coenzyme A thioesterase MBLAC2: MBLAC2 (112653405).
  Prostaglandin F2alpha <=> Prostaglandin H2. Thioredoxin + Prostaglandin H2 <=> Thioredoxin disulfide + Prostaglandin F2alpha (R09506, EC 1.11.1.20). Catalysed by prostamide/prostaglandin F2alpha synthase: PRXL2B (112646968).
  FADH2 <=> FAD. FAD + NADPH + H+ <=> FADH2 + NADP+ (R09520, EC 1.5.1.30). Catalysed by biliverdin reductase / flavin reductase: BLVRB.
  Phosphatidylinositol-3,4,5-trisphosphate <=> 1-Phosphatidyl-1D-myo-inositol 3,4-bisphosphate. Phosphatidylinositol-3,4,5-trisphosphate + H2O <=> 1-Phosphatidyl-1D-myo-inositol 3,4-bisphosphate + Orthophosphate (R09827, EC 3.1.3.36, 3.1.3.86). Catalysed by inositol polyphosphate 5-phosphatase INPP5B/F: INPP5B, OCRL; phosphatidylinositol-3,4,5-trisphosphate 5-phosphatase 1: INPP5D (112669919); phosphatidylinositol-3,4,5-trisphosphate 5-phosphatase 2: INPPL1 (112667461); inositol polyphosphate 5-phosphatase INPP5E: INPP5E; synaptojanin: SYNJ2, SYNJ1.
  Leukotriene C4 <=> Leukotriene D4. Leukotriene C4 + H2O <=> Leukotriene D4 + L-Glutamate (R09875, EC 3.4.19.14). Catalysed by gamma-glutamyltranspeptidase / glutathione hydrolase / leukotriene-C4 hydrolase: GGT1, GGT5.
  2,3-Epoxymenaquinone <=> Menaquinol. 2,3-Epoxymenaquinone + Gla protein + H2O <=> Menaquinol + Gla protein precursor + CO2 + Oxygen (R09991, EC 4.1.1.90). Catalysed by vitamin K-dependent gamma-carboxylase: GGCX.
  2,3-Epoxymenaquinone <=> Menaquinone. 2,3-Epoxymenaquinone + Dithiothreitol <=> Menaquinone + Oxidized dithiothreitol + H2O (R09992, EC 1.17.4.4). Catalysed by vitamin-K-epoxide reductase (warfarin-sensitive): VKORC1, VKORC1L1.
  Linamarin <=> Acetone cyanohydrin. Linamarin + H2O <=> Acetone cyanohydrin + beta-D-Glucose (R10040, EC 3.2.1.21). Catalysed by beta-glucosidase: 112653664.
